Nitrogen metabolism in Escherichia coli str. K-12 substr. MG1655
Subsystem of Reed2003 - Genome-scale metabolic network of Escherichia coli (iJR904) (BioSystemsUM/MEWpy), a genome-scale metabolic model of Escherichia coli str. K-12 substr. MG1655. It holds 3 reactions and 3 genes.
The model file names no subsystems; reactions are grouped by the subsystem or pathway that their identifiers have in BiGG, VMH, KEGG or MetaCyc, so a group may be only a fragment of its pathway.

- Allantoin + H2O => Allantoate + H+ in the cytosol. allantoinase (EC 3.5.2.5), encoded by allB.
- Cyanate + 3 H+ + Bicarbonate => 2 CO2 + Ammonium in the cytosol. Cyanate aminohydrolase (EC 4.2.1.104), encoded by cynS.
- H2O + 2 H+ + (-)-Ureidoglycolate => CO2 + Glyoxylate + 2 Ammonium in the cytosol. Ureidoglycolate hydrolase (EC 3.5.1.116, 3.5.3.19), encoded by allA.

Genes: allB, cynS, allA